Biosynthesis of ansamycins in Mycobacterium kyorinense
Subsystem of 487514.18 (emmamglass/ProbioticsAndWomensHealth), a genome-scale metabolic model of Mycobacterium kyorinense. It holds 3 reactions and 8 genes.
The model file names no subsystems; reactions are grouped by the subsystem or pathway that their identifiers have in BiGG, VMH, KEGG or MetaCyc, so a group may be only a fragment of its pathway.
Gene identifiers with a prefix, such as mav:MAV_3327, appear to be sequence matches in KEGG and can belong to other species.

1. 1-deoxy-1-imino-D-erythrose 4-phosphate synthase, EC 2.2.1.1
   ribose-5-phosphate + Aminofructose 6-phosphate <-> Iminoerythrose 4-phosphate + Sedoheptulose7-phosphate  (cytosol)
   Genes: mav:MAV_3327 or apv:Apar_0129 or rfa:A3L23_04943 or sgs:AVL59_23450 or asd:AS9A_3241

2. S-adenosyl-L-methionine:N-demethylansamitocin-P-3 N-methyltransferase, EC 2.1.1.-
   N-demethyl-AP-3 + S-Adenosyl-L-methionine <-> C15003P3 + S-Adenosyl-homocysteine + H+  (cytosol)
   Genes: apre:CNX65_16190 or ami:Amir_3182

3. R09854
   Isobutyryl-CoA + N-desmethyl-4,5-desepoxy-maytansinol <-> N-demethyl--4,5-desepoxy-ansamitocin P-3 + CoA  (cytosol)
   Genes: apre:CNX65_16235

Genes: mav:MAV_3327, apv:Apar_0129, rfa:A3L23_04943, sgs:AVL59_23450, asd:AS9A_3241, apre:CNX65_16190, ami:Amir_3182, apre:CNX65_16235